D-Glutamine and D-glutamate metabolism in an organism that the file does not name
Subsystem of Published model iVS941_fixed, a genome-scale metabolic model of an organism that the file does not name. It holds 1 reaction.
The model file names no subsystems; reactions are grouped by the subsystem or pathway that their identifiers have in BiGG, VMH, KEGG or MetaCyc, so a group may be only a fragment of its pathway.

- D-Glutamate + UDP-N-acetylmuramoyl-L-alanine + ATP C10H12N5O13P3 ⇌ UDP-N-acetylmuramoyl-L-alanyl-D-glutamate + ADP C10H12N5O10P2 + Phosphate in the cytoplasm. UDP-N-acetylmuramoyl-L-alanine D-glutamate ligaseADP-forming, no gene assigned.